# Lysine biosynthesis - Serratia sp. NGAS9
KEGG pathway sern00300
Organism: Serratia sp. NGAS9 (Prokaryotes > Bacteria > Enterobacteria > Serratia)
Projected from a reference pathway through KEGG orthologs, so not all of it need apply to this organism.
Only part of this genome's gene assignments is listed here.
Class: Metabolism > Amino acid metabolism

[Lysine biosynthesis, succinyl-DAP pathway, aspartate => lysine (module M00016, complete in this genome)]
(1) L-Aspartate => 4-Phospho-L-aspartate. ATP + L-Aspartate <=> ADP + 4-Phospho-L-aspartate (R00480, EC 2.7.2.4). Catalysed by aspartate kinase: lysC (GUC32_22180); bifunctional aspartokinase / homoserine dehydrogenase 1: thrA (GUC32_03090).
(2) 4-Phospho-L-aspartate => L-Aspartate 4-semialdehyde. L-Aspartate 4-semialdehyde + Orthophosphate + NADP+ <=> 4-Phospho-L-aspartate + NADPH + H+ (R02291, EC 1.2.1.11). Catalysed by aspartate-semialdehyde dehydrogenase: asd (GUC32_22995).
(3) L-Aspartate 4-semialdehyde => (2S,4S)-4-Hydroxy-2,3,4,5-tetrahydrodipicolinate. L-Aspartate 4-semialdehyde + Pyruvate <=> (2S,4S)-4-Hydroxy-2,3,4,5-tetrahydrodipicolinate + H2O (R10147, EC 4.3.3.7). Catalysed by 4-hydroxy-tetrahydrodipicolinate synthase: dapA (GUC32_10950), dapA (GUC32_18045).
(4) (2S,4S)-4-Hydroxy-2,3,4,5-tetrahydrodipicolinate => 2,3,4,5-Tetrahydrodipicolinate. 2,3,4,5-Tetrahydrodipicolinate + NAD+ + H2O <=> (2S,4S)-4-Hydroxy-2,3,4,5-tetrahydrodipicolinate + NADH + H+ (R04198, EC 1.17.1.8). Catalysed by 4-hydroxy-tetrahydrodipicolinate reductase: dapB (GUC32_03210). Alternatively: 2,3,4,5-Tetrahydrodipicolinate + NADP+ + H2O <=> (2S,4S)-4-Hydroxy-2,3,4,5-tetrahydrodipicolinate + NADPH + H+ (R04199, EC 1.17.1.8). Catalysed by 4-hydroxy-tetrahydrodipicolinate reductase: dapB.
(5) 2,3,4,5-Tetrahydrodipicolinate => N-Succinyl-2-L-amino-6-oxoheptanedioate. Succinyl-CoA + 2,3,4,5-Tetrahydrodipicolinate + H2O <=> CoA + N-Succinyl-2-L-amino-6-oxoheptanedioate (R04365, EC 2.3.1.117). Catalysed by 2,3,4,5-tetrahydropyridine-2,6-dicarboxylate N-succinyltransferase: dapD (GUC32_19460).
(6) N-Succinyl-2-L-amino-6-oxoheptanedioate <=> N-Succinyl-LL-2,6-diaminoheptanedioate. N-Succinyl-LL-2,6-diaminoheptanedioate + 2-Oxoglutarate <=> N-Succinyl-2-L-amino-6-oxoheptanedioate + L-Glutamate (R04475, EC 2.6.1.17). Catalysed by acetylornithine/N-succinyldiaminopimelate aminotransferase: astC (GUC32_22685).
(7) N-Succinyl-LL-2,6-diaminoheptanedioate => LL-2,6-Diaminoheptanedioate. N-Succinyl-LL-2,6-diaminoheptanedioate + H2O <=> Succinate + LL-2,6-Diaminoheptanedioate (R02734, EC 3.5.1.18). Catalysed by succinyl-diaminopimelate desuccinylase: dapE (GUC32_18005).
(8) LL-2,6-Diaminoheptanedioate <=> meso-2,6-Diaminoheptanedioate (R02735, EC 5.1.1.7). Catalysed by diaminopimelate epimerase: dapF (GUC32_00810), dapF (GUC32_06480).
(9) meso-2,6-Diaminoheptanedioate => L-Lysine. meso-2,6-Diaminoheptanedioate <=> L-Lysine + CO2 (R00451, EC 4.1.1.20). Catalysed by diaminopimelate decarboxylase: lysA (GUC32_19720).

[Further reactions]
  meso-2,6-Diaminoheptanedioate => UDP-N-acetylmuramoyl-L-alanyl-gamma-D-glutamyl-meso-2,6-diaminopimelate. ATP + UDP-N-acetylmuramoyl-L-alanyl-D-glutamate + meso-2,6-Diaminoheptanedioate <=> ADP + Orthophosphate + UDP-N-acetylmuramoyl-L-alanyl-gamma-D-glutamyl-meso-2,6-diaminopimelate (R02788, EC 6.3.2.13). Catalysed by UDP-N-acetylmuramoyl-L-alanyl-D-glutamate--2,6-diaminopimelate ligase: murE (GUC32_03440).
  UDP-N-acetylmuramoyl-L-alanyl-gamma-D-glutamyl-meso-2,6-diaminopimelate => UDP-N-acetylmuramoyl-L-alanyl-D-glutamyl-6-carboxy-L-lysyl-D-alanyl-D-alanine. ATP + UDP-N-acetylmuramoyl-L-alanyl-gamma-D-glutamyl-meso-2,6-diaminopimelate + D-Alanyl-D-alanine <=> ADP + Orthophosphate + UDP-N-acetylmuramoyl-L-alanyl-D-glutamyl-6-carboxy-L-lysyl-D-alanyl-D-alanine (R04617, EC 6.3.2.10). Catalysed by UDP-N-acetylmuramoyl-tripeptide--D-alanyl-D-alanine ligase: murF (GUC32_03445).
  L-Homoserine <=> L-Aspartate 4-semialdehyde. L-Homoserine + NAD+ <=> L-Aspartate 4-semialdehyde + NADH + H+ (R01773, EC 1.1.1.3). Catalysed by bifunctional aspartokinase / homoserine dehydrogenase 1: thrA.
  L-Homoserine <=> L-Aspartate 4-semialdehyde. L-Homoserine + NADP+ <=> L-Aspartate 4-semialdehyde + NADPH + H+ (R01775, EC 1.1.1.3). Catalysed by bifunctional aspartokinase / homoserine dehydrogenase 1: thrA.

[Modules complete in this genome]
  Lysine biosynthesis, succinyl-DAP pathway, aspartate => lysine (M00016)
